One subsystem of EMBL GEMs Streptococcus massiliensis DSM 18628, a genome-scale metabolic model of Streptococcus massiliensis DSM 18628: 10 reactions and 9 genes.
The model file names no subsystems; reactions are grouped by the subsystem or pathway that their identifiers have in BiGG, VMH, KEGG or MetaCyc, so a group may be only a fragment of its pathway.

1. Sedoheptulose 1,7-bisphosphate D-glyceraldehyde-3-phosphate-lyase, EC 4.1.2.13
   Sedoheptulose 1,7-bisphosphate <=> Dihydroxyacetone phosphate + D-Erythrose 4-phosphate  (cytosol)
   Genes: WP_018370986.1

2. Transaldolase, EC 2.2.1.2
   Glyceraldehyde 3-phosphate + Sedoheptulose 7-phosphate <=> D-Erythrose 4-phosphate + D-Fructose 6-phosphate  (cytosol)
   Genes: WP_018371639.1

3. Transketolase, EC 2.2.1.1
   D-Erythrose 4-phosphate + D-Xylulose 5-phosphate <=> D-Fructose 6-phosphate + Glyceraldehyde 3-phosphate  (cytosol)
   Genes: WP_018371783.1

4. Transketolase, EC 2.2.1.1
   Alpha-D-Ribose 5-phosphate + D-Xylulose 5-phosphate <=> Glyceraldehyde 3-phosphate + Sedoheptulose 7-phosphate  (cytosol)
   Genes: WP_018371783.1

5. Glucose 6-phosphate dehydrogenase, EC 1.1.1.49
   D-Glucose 6-phosphate + NADP+ <=> 6-phospho-D-glucono-1,5-lactone + H+ + NADPH  (cytosol)
   Genes: WP_018372292.1

6. 6-phosphogluconolactonase, EC 3.1.1.31
   6-phospho-D-glucono-1,5-lactone + H2O => 6-Phospho-D-gluconate + H+  (cytosol)
   Genes: WP_018370845.1

7. Phosphogluconate dehydrogenase, EC 1.1.1.44
   6-Phospho-D-gluconate + NADP+ => CO2 + NADPH + D-Ribulose 5-phosphate  (cytosol)
   Genes: WP_018370760.1

8. Ribulose 5-phosphate 3-epimerase, EC 5.1.3.1
   D-Ribulose 5-phosphate <=> D-Xylulose 5-phosphate  (cytosol)
   Genes: WP_018371029.1

9. Ribose-5-phosphate isomerase, EC 5.3.1.6
   Alpha-D-Ribose 5-phosphate <=> D-Ribulose 5-phosphate  (cytosol)
   Genes: WP_018372373.1

10. Glucose 6 phosphate isomerase, EC 5.3.1.9
   D-Glucose 6-phosphate <=> Beta D glucose 6 phosphate  (cytosol)
   Genes: WP_018371049.1

Genes: WP_018370986.1, WP_018372292.1, WP_018371049.1, WP_018370760.1, WP_018370845.1, WP_018371029.1, WP_018372373.1, WP_018371639.1, WP_018371783.1

Subsystem: Pentose phosphate pathway